modelSCE_hLF (edkerk/pcSecYeastSpecies): Reactions with no subsystem (part 41 of 120)
Organism: Saccharomyces cerevisiae S288C
21266 reactions and 874 genes.

9404. YOR332W cycle accumulation sec acc kar2p complex
   60 H2O + 60 ATP + YOR332W_misf2 => 60 H+ + 60 phosphate + 60 ADP + YOR332W_misfolding_acc  (endoplasmic reticulum)

9405. YOR332W ERAD sec Dsk2p Rad23p Uba1p complex
   YOR332W_misf_G6 => YOR332W_misfolding  (cytoplasm)

9406. YOR332W_degradation_misfolding_c
   YOR332W_misfolding => YOR332W_subunit  (cytoplasm)

9407. r_YOR332W_subunit_degradation
   302 H2O + 302 ATP + YOR332W_subunit => 302 H+ + 302 phosphate + 28 L-glutamate + 7 L-methionine + 18 L-alanine + 9 L-glutamine + 302 ADP + 13 L-aspartate + 7 L-glycine + 11 L-arginine + 16 L-asparagine + 16 L-serine + 20 L-isoleucine + 6 L-proline + 9 L-threonine + 5 L-tyrosine + 27 L-leucine + 26 L-lysine + 5 L-phenylalanine + 11 L-valine  (cytoplasm)

9408. YOR332W_s_COPII_normal_ERGL1A_sec_Sec12p_Sar1p_Sec23p_Sec24p_Erv29p_Bet1p_Bos1p_complex Pre budding complex forming for soluble proteins
   H2O + GTP + YOR332W => H+ + phosphate + GDP + YOR332W_COP_coated  (endoplasmic reticulum)

9409. YOR332W Mature
   YOR332W => YOR332W_mature  (Golgi)

9410. YOR334W folding into m
   YOR334W_peptide => YOR334W_folding  (mitochondrion)

9411. YOR334W Misfolding
   YOR334W_folding => YOR334W_misfolding  (mitochondrion)

9412. YOR334W Misfolding
   YOR334W_misfolding => YOR334W_subunit  (mitochondrion)

9413. YOR348C_degradation_misfolding_c
   YOR348C_misfolding => YOR348C_subunit  (cytoplasm)

9414. r_YOR348C_subunit_degradation
   815 H2O + 815 ATP + YOR348C_subunit => 815 H+ + 815 phosphate + 22 L-glutamate + 11 L-methionine + 49 L-alanine + 13 L-glutamine + 815 ADP + 26 L-aspartate + 58 L-glycine + 24 L-arginine + 25 L-asparagine + 50 L-serine + 16 L-cysteine + 12 L-histidine + 55 L-isoleucine + 26 L-proline + 37 L-threonine + 18 L-tryptophan + 22 L-tyrosine + 55 L-leucine + 25 L-lysine + 36 L-phenylalanine + 48 L-valine  (cytoplasm)

9415. YOR348C M8 GLNG Golgi N linked glycosylation I sec Och1p complex
   2 GDP-alpha-D-mannose + YOR348C_M8 => 2 GDP + YOR348C_M8_GNG_G1  (Golgi)

9416. YOR348C M8 GLNG Golgi N linked glycosylation II sec MPOLI complex
   18 GDP-alpha-D-mannose + YOR348C_M8_GNG_G1 => 18 GDP + YOR348C_M8_GNG_G2  (Golgi)

9417. YOR348C M8 GLNG Golgi N linked glycosylation III sec MPoLII complex
   60 GDP-alpha-D-mannose + YOR348C_M8_GNG_G2 => 60 GDP + YOR348C_M8_GNG_G3  (Golgi)

9418. YOR348C M8 GLNG Golgi N linked glycosylation II sec Mnn1p Mnn2p Mnn5p complex
   2 GDP-alpha-D-mannose + YOR348C_M8_GNG_G3 => 2 GDP + YOR348C_M8_GNG_G4  (Golgi)

9419. YOR348C_M8_GNG_G4 Mature
   YOR348C_M8_GNG_G4 => YOR348C_M8_GNG_G4_mature  (Golgi)

9420. YOR374W folding into m
   YOR374W_peptide => YOR374W_folding  (mitochondrion)

9421. YOR374W Misfolding
   YOR374W_folding => YOR374W_misfolding  (mitochondrion)

9422. YOR374W Misfolding
   YOR374W_misfolding => YOR374W_subunit  (mitochondrion)

9423. YOR375C folding into n
   YOR375C_peptide => YOR375C_folding  (nucleus)

9424. YOR375C Misfolding
   YOR375C_folding => YOR375C_misfolding  (nucleus)

9425. YOR375C Misfolding
   YOR375C_misfolding => YOR375C_subunit  (nucleus)

9426. YOR377W ERAD misfold sec Kar2p complex
   13 H2O + 13 ATP + YOR377W => 13 H+ + 13 phosphate + 13 ADP + YOR377W_misf  (endoplasmic reticulum)

9427. YOR377W_ERAD2B
   YOR377W_misf => YOR377W_misf_G1  (endoplasmic reticulum)

9428. YOR377W_ER no real function3
   YOR377W_misf_G1 => YOR377W_misf_G2  (endoplasmic reticulum)

9429. YOR377W_ER no real function4
   YOR377W_misf_G2 => YOR377W_misf_G3  (endoplasmic reticulum)

9430. YOR377W_GPImisfoldII
   YOR377W_misf_G3 => YOR377W_misf_G4  (endoplasmic reticulum)

9431. YOR377W_Survaliancecplx formation of misfoled protein_Yos9p_Hrd3p_Hrd1p_Usa1p_Der1p
   YOR377W_misf_G4 => YOR377W_misf_G5  (endoplasmic reticulum)

9432. YOR377W_cycle_accumulation
   YOR377W_misf => YOR377W_misf2  (endoplasmic reticulum)

9433. YOR377W cycle accumulation sec acc kar2p complex
   130 H2O + 130 ATP + YOR377W_misf2 => 130 H+ + 130 phosphate + 130 ADP + YOR377W_misfolding_acc  (endoplasmic reticulum)

9434. YOR377W ERAD sec Dsk2p Rad23p Uba1p complex
   YOR377W_misf_G6 => YOR377W_misfolding  (cytoplasm)

9435. YOR377W_degradation_misfolding_c
   YOR377W_misfolding => YOR377W_subunit  (cytoplasm)

9436. r_YOR377W_subunit_degradation
   682 H2O + 682 ATP + YOR377W_subunit => 682 H+ + 682 phosphate + 37 L-glutamate + 13 L-methionine + 17 L-alanine + 21 L-glutamine + 682 ADP + 27 L-aspartate + 27 L-glycine + 23 L-arginine + 31 L-asparagine + 34 L-serine + 14 L-cysteine + 17 L-histidine + 36 L-isoleucine + 27 L-proline + 23 L-threonine + 9 L-tryptophan + 23 L-tyrosine + 51 L-leucine + 37 L-lysine + 30 L-phenylalanine + 29 L-valine  (cytoplasm)

9437. YOR377W_s_COPII_normal_ERGL1A_sec_Sec12p_Sar1p_Sec23p_Sec24p_Erv29p_Bet1p_Bos1p_complex Pre budding complex forming for soluble proteins
   H2O + GTP + YOR377W => H+ + phosphate + GDP + YOR377W_COP_coated  (endoplasmic reticulum)

9438. YOR377W Mature
   YOR377W => YOR377W_mature  (Golgi)

9439. YOR377W_mature_GLER3_final demand
   YOR377W_mature => YOR377W_folding  (endoplasmic reticulum)

9440. YOR381W_degradation_misfolding_c
   YOR381W_misfolding => YOR381W_subunit  (cytoplasm)

9441. r_YOR381W_subunit_degradation
   898 H2O + 898 ATP + YOR381W_subunit => 898 H+ + 898 phosphate + 37 L-glutamate + 17 L-methionine + 52 L-alanine + 18 L-glutamine + 898 ADP + 27 L-aspartate + 48 L-glycine + 24 L-arginine + 26 L-asparagine + 41 L-serine + 12 L-cysteine + 18 L-histidine + 44 L-isoleucine + 27 L-proline + 38 L-threonine + 11 L-tryptophan + 50 L-tyrosine + 68 L-leucine + 37 L-lysine + 43 L-phenylalanine + 54 L-valine  (cytoplasm)

9442. YOR381W M8 GLNG Golgi N linked glycosylation I sec Och1p complex
   4 GDP-alpha-D-mannose + YOR381W_M8 => 4 GDP + YOR381W_M8_GNG_G1  (Golgi)

9443. YOR381W M8 GLNG Golgi N linked glycosylation II sec MPOLI complex
   36 GDP-alpha-D-mannose + YOR381W_M8_GNG_G1 => 36 GDP + YOR381W_M8_GNG_G2  (Golgi)

9444. YOR381W M8 GLNG Golgi N linked glycosylation III sec MPoLII complex
   120 GDP-alpha-D-mannose + YOR381W_M8_GNG_G2 => 120 GDP + YOR381W_M8_GNG_G3  (Golgi)

9445. YOR381W M8 GLNG Golgi N linked glycosylation II sec Mnn1p Mnn2p Mnn5p complex
   4 GDP-alpha-D-mannose + YOR381W_M8_GNG_G3 => 4 GDP + YOR381W_M8_GNG_G4  (Golgi)

9446. YOR381W_M8_GNG_G4 Mature
   YOR381W_M8_GNG_G4 => YOR381W_M8_GNG_G4_mature  (Golgi)

9447. YOR384W_degradation_misfolding_c
   YOR384W_misfolding => YOR384W_subunit  (cytoplasm)

9448. r_YOR384W_subunit_degradation
   877 H2O + 877 ATP + YOR384W_subunit => 877 H+ + 877 phosphate + 43 L-glutamate + 15 L-methionine + 42 L-alanine + 12 L-glutamine + 877 ADP + 28 L-aspartate + 43 L-glycine + 33 L-arginine + 22 L-asparagine + 41 L-serine + 12 L-cysteine + 24 L-histidine + 50 L-isoleucine + 17 L-proline + 36 L-threonine + 21 L-tryptophan + 33 L-tyrosine + 68 L-leucine + 48 L-lysine + 43 L-phenylalanine + 45 L-valine  (cytoplasm)

9449. YOR384W M8 GLNG Golgi N linked glycosylation I sec Och1p complex
   GDP-alpha-D-mannose + YOR384W_M8 => GDP + YOR384W_M8_GNG_G1  (Golgi)

9450. YOR384W M8 GLNG Golgi N linked glycosylation II sec MPOLI complex
   9 GDP-alpha-D-mannose + YOR384W_M8_GNG_G1 => 9 GDP + YOR384W_M8_GNG_G2  (Golgi)

9451. YOR384W M8 GLNG Golgi N linked glycosylation III sec MPoLII complex
   30 GDP-alpha-D-mannose + YOR384W_M8_GNG_G2 => 30 GDP + YOR384W_M8_GNG_G3  (Golgi)

9452. YOR384W M8 GLNG Golgi N linked glycosylation II sec Mnn1p Mnn2p Mnn5p complex
   GDP-alpha-D-mannose + YOR384W_M8_GNG_G3 => GDP + YOR384W_M8_GNG_G4  (Golgi)

9453. YOR384W_M8_GNG_G4 Mature
   YOR384W_M8_GNG_G4 => YOR384W_M8_GNG_G4_mature  (Golgi)

9454. YPL015C folding into n
   YPL015C_peptide => YPL015C_folding  (nucleus)

9455. YPL015C Misfolding
   YPL015C_folding => YPL015C_misfolding  (nucleus)

9456. YPL015C Misfolding
   YPL015C_misfolding => YPL015C_subunit  (nucleus)

9457. YPL036W ERAD misfold sec Kar2p complex
   24 H2O + 24 ATP + YPL036W => 24 H+ + 24 phosphate + 24 ADP + YPL036W_misf  (endoplasmic reticulum)

9458. YPL036W_ERAD2B
   YPL036W_misf => YPL036W_misf_G1  (endoplasmic reticulum)

9459. YPL036W_ER no real function3
   YPL036W_misf_G1 => YPL036W_misf_G2  (endoplasmic reticulum)

9460. YPL036W_ER no real function4
   YPL036W_misf_G2 => YPL036W_misf_G3  (endoplasmic reticulum)

9461. YPL036W_GPImisfoldII
   YPL036W_misf_G3 => YPL036W_misf_G4  (endoplasmic reticulum)

9462. YPL036W_Survaliancecplx formation of misfoled protein_Yos9p_Hrd3p_Hrd1p_Usa1p_Der1p
   YPL036W_misf_G4 => YPL036W_misf_G5  (endoplasmic reticulum)

9463. YPL036W_cycle_accumulation
   YPL036W_misf => YPL036W_misf2  (endoplasmic reticulum)

9464. YPL036W cycle accumulation sec acc kar2p complex
   240 H2O + 240 ATP + YPL036W_misf2 => 240 H+ + 240 phosphate + 240 ADP + YPL036W_misfolding_acc  (endoplasmic reticulum)

9465. YPL036W ERAD sec Dsk2p Rad23p Uba1p complex
   YPL036W_misf_G6 => YPL036W_misfolding  (cytoplasm)

9466. YPL036W_degradation_misfolding_c
   YPL036W_misfolding => YPL036W_subunit  (cytoplasm)

9467. r_YPL036W_subunit_degradation
   1231 H2O + 1231 ATP + YPL036W_subunit => 1231 H+ + 1231 phosphate + 61 L-glutamate + 23 L-methionine + 103 L-alanine + 26 L-glutamine + 1231 ADP + 53 L-aspartate + 76 L-glycine + 34 L-arginine + 31 L-asparagine + 71 L-serine + 9 L-cysteine + 13 L-histidine + 69 L-isoleucine + 34 L-proline + 56 L-threonine + 15 L-tryptophan + 23 L-tyrosine + 89 L-leucine + 46 L-lysine + 37 L-phenylalanine + 79 L-valine  (cytoplasm)

9468. YPL036W_COPII_TransM_ERGL1B_sec_Sec12p_Sar1p_Sec23p_Sec24p_Bet1p_Bos1p_complex Pre budding complex forming for soluble proteins
   H2O + GTP + YPL036W => H+ + phosphate + GDP + YPL036W_COP_coated  (endoplasmic reticulum)

9469. YPL036W Mature
   YPL036W => YPL036W_mature  (Golgi)

9470. YPL040C folding into m
   YPL040C_peptide => YPL040C_folding  (mitochondrion)

9471. YPL040C Misfolding
   YPL040C_folding => YPL040C_misfolding  (mitochondrion)

9472. YPL040C Misfolding
   YPL040C_misfolding => YPL040C_subunit  (mitochondrion)

9473. YPL053C_degradation_misfolding_c
   YPL053C_misfolding => YPL053C_subunit  (cytoplasm)

9474. r_YPL053C_subunit_degradation
   552 H2O + 552 ATP + YPL053C_subunit => 552 H+ + 552 phosphate + 34 L-glutamate + 12 L-methionine + 22 L-alanine + 17 L-glutamine + 552 ADP + 31 L-aspartate + 23 L-glycine + 16 L-arginine + 28 L-asparagine + 28 L-serine + 7 L-cysteine + 8 L-histidine + 34 L-isoleucine + 20 L-proline + 15 L-threonine + 12 L-tryptophan + 18 L-tyrosine + 22 L-leucine + 33 L-lysine + 31 L-phenylalanine + 15 L-valine  (cytoplasm)

9475. YPL053C M8 GLNG Golgi N linked glycosylation I sec Och1p complex
   2 GDP-alpha-D-mannose + YPL053C_M8 => 2 GDP + YPL053C_M8_GNG_G1  (Golgi)

9476. YPL053C M8 GLNG Golgi N linked glycosylation II sec MPOLI complex
   18 GDP-alpha-D-mannose + YPL053C_M8_GNG_G1 => 18 GDP + YPL053C_M8_GNG_G2  (Golgi)

9477. YPL053C M8 GLNG Golgi N linked glycosylation III sec MPoLII complex
   60 GDP-alpha-D-mannose + YPL053C_M8_GNG_G2 => 60 GDP + YPL053C_M8_GNG_G3  (Golgi)

9478. YPL053C M8 GLNG Golgi N linked glycosylation II sec Mnn1p Mnn2p Mnn5p complex
   2 GDP-alpha-D-mannose + YPL053C_M8_GNG_G3 => 2 GDP + YPL053C_M8_GNG_G4  (Golgi)

9479. YPL053C_M8_GNG_G4 Mature
   YPL053C_M8_GNG_G4 => YPL053C_M8_GNG_G4_mature  (Golgi)

9480. YPL057C ERAD misfold sec Kar2p complex
   10 H2O + 10 ATP + YPL057C => 10 H+ + 10 phosphate + 10 ADP + YPL057C_misf  (endoplasmic reticulum)

9481. YPL057C_ERAD2B
   YPL057C_misf => YPL057C_misf_G1  (endoplasmic reticulum)

9482. YPL057C_ER no real function3
   YPL057C_misf_G1 => YPL057C_misf_G2  (endoplasmic reticulum)

9483. YPL057C_ER no real function4
   YPL057C_misf_G2 => YPL057C_misf_G3  (endoplasmic reticulum)

9484. YPL057C_GPImisfoldII
   YPL057C_misf_G3 => YPL057C_misf_G4  (endoplasmic reticulum)

9485. YPL057C_Survaliancecplx formation of misfoled protein_Yos9p_Hrd3p_Hrd1p_Usa1p_Der1p
   YPL057C_misf_G4 => YPL057C_misf_G5  (endoplasmic reticulum)

9486. YPL057C_cycle_accumulation
   YPL057C_misf => YPL057C_misf2  (endoplasmic reticulum)

9487. YPL057C cycle accumulation sec acc kar2p complex
   100 H2O + 100 ATP + YPL057C_misf2 => 100 H+ + 100 phosphate + 100 ADP + YPL057C_misfolding_acc  (endoplasmic reticulum)

9488. YPL057C ERAD sec Dsk2p Rad23p Uba1p complex
   YPL057C_misf_G6 => YPL057C_misfolding  (cytoplasm)

9489. YPL057C_degradation_misfolding_c
   YPL057C_misfolding => YPL057C_subunit  (cytoplasm)

9490. r_YPL057C_subunit_degradation
   469 H2O + 469 ATP + YPL057C_subunit => 469 H+ + 469 phosphate + 15 L-glutamate + 7 L-methionine + 15 L-alanine + 7 L-glutamine + 469 ADP + 25 L-aspartate + 15 L-glycine + 15 L-arginine + 15 L-asparagine + 29 L-serine + 6 L-cysteine + 9 L-histidine + 24 L-isoleucine + 18 L-proline + 20 L-threonine + 9 L-tryptophan + 22 L-tyrosine + 43 L-leucine + 34 L-lysine + 21 L-phenylalanine + 13 L-valine  (cytoplasm)

9491. YPL057C_COPII_TransM_ERGL1B_sec_Sec12p_Sar1p_Sec23p_Sec24p_Bet1p_Bos1p_complex Pre budding complex forming for soluble proteins
   H2O + GTP + YPL057C => H+ + phosphate + GDP + YPL057C_COP_coated  (endoplasmic reticulum)

9492. YPL057C Mature
   YPL057C => YPL057C_mature  (Golgi)

9493. YPL059W folding into m
   YPL059W_peptide => YPL059W_folding  (mitochondrion)

9494. YPL059W Misfolding
   YPL059W_folding => YPL059W_misfolding  (mitochondrion)

9495. YPL059W Misfolding
   YPL059W_misfolding => YPL059W_subunit  (mitochondrion)

9496. YPL060W_degradation_misfolding_c
   YPL060W_misfolding => YPL060W_subunit  (cytoplasm)

9497. r_YPL060W_subunit_degradation
   536 H2O + 536 ATP + YPL060W_subunit => 536 H+ + 536 phosphate + 24 L-glutamate + 16 L-methionine + 16 L-alanine + 11 L-glutamine + 536 ADP + 27 L-aspartate + 19 L-glycine + 24 L-arginine + 21 L-asparagine + 36 L-serine + 3 L-cysteine + 8 L-histidine + 32 L-isoleucine + 10 L-proline + 22 L-threonine + L-tryptophan + 12 L-tyrosine + 66 L-leucine + 32 L-lysine + 14 L-phenylalanine + 20 L-valine  (cytoplasm)

9498. YPL060W M8 GLNG Golgi N linked glycosylation I sec Och1p complex
   GDP-alpha-D-mannose + YPL060W_M8 => GDP + YPL060W_M8_GNG_G1  (Golgi)

9499. YPL060W M8 GLNG Golgi N linked glycosylation II sec MPOLI complex
   9 GDP-alpha-D-mannose + YPL060W_M8_GNG_G1 => 9 GDP + YPL060W_M8_GNG_G2  (Golgi)

9500. YPL060W M8 GLNG Golgi N linked glycosylation III sec MPoLII complex
   30 GDP-alpha-D-mannose + YPL060W_M8_GNG_G2 => 30 GDP + YPL060W_M8_GNG_G3  (Golgi)

9501. YPL060W M8 GLNG Golgi N linked glycosylation II sec Mnn1p Mnn2p Mnn5p complex
   GDP-alpha-D-mannose + YPL060W_M8_GNG_G3 => GDP + YPL060W_M8_GNG_G4  (Golgi)

9502. YPL060W_M8_GNG_G4 Mature
   YPL060W_M8_GNG_G4 => YPL060W_M8_GNG_G4_mature  (Golgi)

9503. YPL076W_GPI_the luminal part of the protein is attached to a GPI anchor via a phosphoethanolaminethe luminal part of the protein is attached to a GPI anchor via a phosphoethanolamine_GPIR_complex
   6-O-2-O-((2-aminoethyl)phosphoryl)-alpha-D-mannosyl-(1-2)-{alpha-D-mannosyl-2-O-((2-aminoethyl)phosphoryl)-(1-2)-alpha-D-mannosyl-(1-6)-2-O-((2-aminoethyl)phosphoryl)-alpha-D-mannosyl-(1-4)-alpha-D-glucosaminyl}-O-acyl-1-phosphatidyl-1D-myo-inositol + YPL076W => H2O + YPL076W_GPI_G1  (endoplasmic reticulum)

9504. YPL076W_GPI_removal of the unsaturated acyl chain at the sn-2 position of diacylglycerol to form lyso-GPI_Per1p
   H2O + YPL076W_GPI_G2 => oleate + YPL076W_GPI_G3  (endoplasmic reticulum)

9505. YPL076W_GPI_C26 saturated acyl chain is transferred to the sn-2 position_Gup1p
   hexacosanoyl-CoA + YPL076W_GPI_G3 => H+ + CoA + YPL076W_GPI_G4  (endoplasmic reticulum)

9506. YPL076W GPI G6 ERAD sec Dsk2p Rad23p Uba1p complex
   YPL076W_GPI_G6_misf_G6 => YPL076W_misfolding  (cytoplasm)

9507. YPL076W_degradation_misfolding_c
   YPL076W_misfolding => YPL076W_subunit  (cytoplasm)

9508. r_YPL076W_subunit_degradation
   336 H2O + 336 ATP + YPL076W_subunit => 336 H+ + 336 phosphate + 3 L-glutamate + 4 L-methionine + 12 L-alanine + 5 L-glutamine + 336 ADP + 13 L-aspartate + 2 L-glycine + 9 L-arginine + 10 L-asparagine + 31 L-serine + 2 L-cysteine + L-histidine + 33 L-isoleucine + 11 L-proline + 22 L-threonine + 7 L-tryptophan + 13 L-tyrosine + 34 L-leucine + 14 L-lysine + 19 L-phenylalanine + 15 L-valine  (cytoplasm)

9509. YPL076W_GPI_G6 Mature
   YPL076W_GPI_G6 => YPL076W_GPI_G6_mature  (Golgi)

9510. YPL078C folding into m
   YPL078C_peptide => YPL078C_folding  (mitochondrion)

9511. YPL078C Misfolding
   YPL078C_folding => YPL078C_misfolding  (mitochondrion)

9512. YPL078C Misfolding
   YPL078C_misfolding => YPL078C_subunit  (mitochondrion)

9513. YPL087W ERAD misfold sec Kar2p complex
   8 H2O + 8 ATP + YPL087W => 8 H+ + 8 phosphate + 8 ADP + YPL087W_misf  (endoplasmic reticulum)

9514. YPL087W_ERAD2B
   YPL087W_misf => YPL087W_misf_G1  (endoplasmic reticulum)

9515. YPL087W_ER no real function3
   YPL087W_misf_G1 => YPL087W_misf_G2  (endoplasmic reticulum)

9516. YPL087W_ER no real function4
   YPL087W_misf_G2 => YPL087W_misf_G3  (endoplasmic reticulum)

9517. YPL087W_GPImisfoldII
   YPL087W_misf_G3 => YPL087W_misf_G4  (endoplasmic reticulum)

9518. YPL087W sec Cue1p Ubc6p Ubc7p Hrd1p Hrd3p Der1p complex
   YPL087W_misf_G4 => YPL087W_misf_G5  (endoplasmic reticulum)

9519. YPL087W_ERADM2_sec_Cue1p_Ubc6p_Ubc7p_Doa10p_complex
   YPL087W_misf_G4 => YPL087W_misf_G5  (endoplasmic reticulum)

9520. YPL087W_cycle_accumulation
   YPL087W_misf => YPL087W_misf2  (endoplasmic reticulum)

9521. YPL087W cycle accumulation sec acc kar2p complex
   80 H2O + 80 ATP + YPL087W_misf2 => 80 H+ + 80 phosphate + 80 ADP + YPL087W_misfolding_acc  (endoplasmic reticulum)

9522. YPL087W ERAD sec Dsk2p Rad23p Uba1p complex
   YPL087W_misf_G6 => YPL087W_misfolding  (cytoplasm)

9523. YPL087W_degradation_misfolding_c
   YPL087W_misfolding => YPL087W_subunit  (cytoplasm)

9524. r_YPL087W_subunit_degradation
   412 H2O + 412 ATP + YPL087W_subunit => 412 H+ + 412 phosphate + 15 L-glutamate + 11 L-methionine + 10 L-alanine + 9 L-glutamine + 412 ADP + 8 L-aspartate + 19 L-glycine + 10 L-arginine + 10 L-asparagine + 19 L-serine + 4 L-cysteine + 7 L-histidine + 33 L-isoleucine + 14 L-proline + 21 L-threonine + 15 L-tryptophan + 21 L-tyrosine + 39 L-leucine + 12 L-lysine + 19 L-phenylalanine + 22 L-valine  (cytoplasm)

9525. YPL087W_COPII_TransM_ERGL1B_sec_Sec12p_Sar1p_Sec23p_Sec24p_Bet1p_Bos1p_complex Pre budding complex forming for soluble proteins
   H2O + GTP + YPL087W => H+ + phosphate + GDP + YPL087W_COP_coated  (endoplasmic reticulum)

9526. YPL087W Mature
   YPL087W => YPL087W_mature  (Golgi)

9527. YPL091W_DSB_PDI_BIP_NEFS_complex Formation of folding complex with Kar2ATP and disulfide bond formation
   12.1 H2O + 12.1 ATP + YPL091W => 12.1 H+ + 12.1 phosphate + 12.1 ADP + YPL091W_Kar2ATPcplx  (endoplasmic reticulum)

9528. YPL091W DSB ERAD sec Dsk2p Rad23p Uba1p complex
   YPL091W_DSB_misf_G6 => YPL091W_misfolding  (cytoplasm)

9529. YPL091W_degradation_misfolding_c
   YPL091W_misfolding => YPL091W_subunit  (cytoplasm)

9530. r_YPL091W_subunit_degradation
   627 H2O + 627 ATP + YPL091W_subunit => 627 H+ + 627 phosphate + 35 L-glutamate + 10 L-methionine + 33 L-alanine + 11 L-glutamine + 627 ADP + 24 L-aspartate + 43 L-glycine + 18 L-arginine + 28 L-asparagine + 29 L-serine + 5 L-cysteine + 15 L-histidine + 32 L-isoleucine + 14 L-proline + 26 L-threonine + 4 L-tryptophan + 19 L-tyrosine + 34 L-leucine + 42 L-lysine + 17 L-phenylalanine + 45 L-valine  (cytoplasm)

9531. YPL091W_DSB Mature
   YPL091W_DSB => YPL091W_DSB_mature  (Golgi)

9532. YPL092W ERAD misfold sec Kar2p complex
   11 H2O + 11 ATP + YPL092W => 11 H+ + 11 phosphate + 11 ADP + YPL092W_misf  (endoplasmic reticulum)

9533. YPL092W_ERAD2B
   YPL092W_misf => YPL092W_misf_G1  (endoplasmic reticulum)

9534. YPL092W_ER no real function3
   YPL092W_misf_G1 => YPL092W_misf_G2  (endoplasmic reticulum)

9535. YPL092W_ER no real function4
   YPL092W_misf_G2 => YPL092W_misf_G3  (endoplasmic reticulum)

9536. YPL092W_GPImisfoldII
   YPL092W_misf_G3 => YPL092W_misf_G4  (endoplasmic reticulum)

9537. YPL092W_Survaliancecplx formation of misfoled protein_Yos9p_Hrd3p_Hrd1p_Usa1p_Der1p
   YPL092W_misf_G4 => YPL092W_misf_G5  (endoplasmic reticulum)

9538. YPL092W_cycle_accumulation
   YPL092W_misf => YPL092W_misf2  (endoplasmic reticulum)

9539. YPL092W cycle accumulation sec acc kar2p complex
   110 H2O + 110 ATP + YPL092W_misf2 => 110 H+ + 110 phosphate + 110 ADP + YPL092W_misfolding_acc  (endoplasmic reticulum)

9540. YPL092W ERAD sec Dsk2p Rad23p Uba1p complex
   YPL092W_misf_G6 => YPL092W_misfolding  (cytoplasm)

9541. YPL092W_degradation_misfolding_c
   YPL092W_misfolding => YPL092W_subunit  (cytoplasm)

9542. r_YPL092W_subunit_degradation
   568 H2O + 568 ATP + YPL092W_subunit => 568 H+ + 568 phosphate + 18 L-glutamate + 18 L-methionine + 26 L-alanine + 8 L-glutamine + 568 ADP + 7 L-aspartate + 25 L-glycine + 11 L-arginine + 22 L-asparagine + 32 L-serine + 10 L-cysteine + 8 L-histidine + 42 L-isoleucine + 15 L-proline + 26 L-threonine + 11 L-tryptophan + 28 L-tyrosine + 50 L-leucine + 21 L-lysine + 30 L-phenylalanine + 30 L-valine  (cytoplasm)

9543. YPL092W_COPII_TransM_ERGL1B_sec_Sec12p_Sar1p_Sec23p_Sec24p_Bet1p_Bos1p_complex Pre budding complex forming for soluble proteins
   H2O + GTP + YPL092W => H+ + phosphate + GDP + YPL092W_COP_coated  (endoplasmic reticulum)

9544. YPL092W Mature
   YPL092W => YPL092W_mature  (Golgi)

9545. YPL096C A ERAD misfold sec Kar2p complex
   2 H2O + 2 ATP + YPL096C_A => 2 H+ + 2 phosphate + 2 ADP + YPL096C_A_misf  (endoplasmic reticulum)

9546. YPL096C_A_ERAD2B
   YPL096C_A_misf => YPL096C_A_misf_G1  (endoplasmic reticulum)

9547. YPL096C_A_ER no real function3
   YPL096C_A_misf_G1 => YPL096C_A_misf_G2  (endoplasmic reticulum)

9548. YPL096C_A_ER no real function4
   YPL096C_A_misf_G2 => YPL096C_A_misf_G3  (endoplasmic reticulum)

9549. YPL096C A GPImisfoldII
   YPL096C_A_misf_G3 => YPL096C_A_misf_G4  (endoplasmic reticulum)

9550. YPL096C A sec Cue1p Ubc6p Ubc7p Hrd1p Hrd3p Der1p complex
   YPL096C_A_misf_G4 => YPL096C_A_misf_G5  (endoplasmic reticulum)

9551. YPL096C_A_ERADM2_sec_Cue1p_Ubc6p_Ubc7p_Doa10p_complex
   YPL096C_A_misf_G4 => YPL096C_A_misf_G5  (endoplasmic reticulum)

9552. YPL096C_A_cycle_accumulation
   YPL096C_A_misf => YPL096C_A_misf2  (endoplasmic reticulum)

9553. YPL096C A cycle accumulation sec acc kar2p complex
   20 H2O + 20 ATP + YPL096C_A_misf2 => 20 H+ + 20 phosphate + 20 ADP + YPL096C_A_misfolding_acc  (endoplasmic reticulum)

9554. YPL096C A ERAD sec Dsk2p Rad23p Uba1p complex
   YPL096C_A_misf_G6 => YPL096C_A_misfolding  (cytoplasm)

9555. YPL096C_A_degradation_misfolding_c
   YPL096C_A_misfolding => YPL096C_A_subunit  (cytoplasm)

9556. r_YPL096C_A_subunit_degradation
   61 H2O + 61 ATP + YPL096C_A_subunit => 61 H+ + 61 phosphate + 2 L-glutamate + 2 L-methionine + 5 L-alanine + 61 ADP + 3 L-aspartate + L-arginine + 2 L-asparagine + 4 L-serine + 3 L-cysteine + L-histidine + L-isoleucine + L-proline + 2 L-threonine + 5 L-tryptophan + 2 L-tyrosine + 9 L-leucine + L-lysine + 3 L-phenylalanine + L-valine  (cytoplasm)

9557. YPL096C_A_COPII_TransM_ERGL1B_sec_Sec12p_Sar1p_Sec23p_Sec24p_Bet1p_Bos1p_complex Pre budding complex forming for soluble proteins
   H2O + GTP + YPL096C_A => H+ + phosphate + GDP + YPL096C_A_COP_coated  (endoplasmic reticulum)

9558. YPL096C_A Mature
   YPL096C_A => YPL096C_A_mature  (Golgi)

9559. YPL097W folding into m
   YPL097W_peptide => YPL097W_folding  (mitochondrion)

9560. YPL097W Misfolding
   YPL097W_folding => YPL097W_misfolding  (mitochondrion)

9561. YPL097W Misfolding
   YPL097W_misfolding => YPL097W_subunit  (mitochondrion)

9562. YPL104W folding into m
   YPL104W_peptide => YPL104W_folding  (mitochondrion)

9563. YPL104W Misfolding
   YPL104W_folding => YPL104W_misfolding  (mitochondrion)

9564. YPL104W Misfolding
   YPL104W_misfolding => YPL104W_subunit  (mitochondrion)

9565. YPL111W folding into n
   YPL111W_peptide => YPL111W_folding  (nucleus)

9566. YPL111W Misfolding
   YPL111W_folding => YPL111W_misfolding  (nucleus)

9567. YPL111W Misfolding
   YPL111W_misfolding => YPL111W_subunit  (nucleus)

9568. YPL132W folding into m
   YPL132W_peptide => YPL132W_folding  (mitochondrion)

9569. YPL132W Misfolding
   YPL132W_folding => YPL132W_misfolding  (mitochondrion)

9570. YPL132W Misfolding
   YPL132W_misfolding => YPL132W_subunit  (mitochondrion)

9571. YPL134C folding into m
   YPL134C_peptide => YPL134C_folding  (mitochondrion)

9572. YPL134C Misfolding
   YPL134C_folding => YPL134C_misfolding  (mitochondrion)

9573. YPL134C Misfolding
   YPL134C_misfolding => YPL134C_subunit  (mitochondrion)

9574. YPL135W folding into m
   YPL135W_peptide => YPL135W_folding  (mitochondrion)

9575. YPL135W Misfolding
   YPL135W_folding => YPL135W_misfolding  (mitochondrion)

9576. YPL135W Misfolding
   YPL135W_misfolding => YPL135W_subunit  (mitochondrion)

9577. YPL147W_degradation_misfolding_c
   YPL147W_misfolding => YPL147W_subunit  (cytoplasm)

9578. r_YPL147W_subunit_degradation
   1131 H2O + 1131 ATP + YPL147W_subunit => 1131 H+ + 1131 phosphate + 39 L-glutamate + 20 L-methionine + 43 L-alanine + 25 L-glutamine + 1131 ADP + 49 L-aspartate + 43 L-glycine + 54 L-arginine + 54 L-asparagine + 63 L-serine + 6 L-cysteine + 14 L-histidine + 77 L-isoleucine + 29 L-proline + 41 L-threonine + 9 L-tryptophan + 34 L-tyrosine + 107 L-leucine + 65 L-lysine + 49 L-phenylalanine + 50 L-valine  (cytoplasm)

9579. YPL147W M8 GLNG Golgi N linked glycosylation I sec Och1p complex
   3 GDP-alpha-D-mannose + YPL147W_M8 => 3 GDP + YPL147W_M8_GNG_G1  (Golgi)

9580. YPL147W M8 GLNG Golgi N linked glycosylation II sec MPOLI complex
   27 GDP-alpha-D-mannose + YPL147W_M8_GNG_G1 => 27 GDP + YPL147W_M8_GNG_G2  (Golgi)

9581. YPL147W M8 GLNG Golgi N linked glycosylation III sec MPoLII complex
   90 GDP-alpha-D-mannose + YPL147W_M8_GNG_G2 => 90 GDP + YPL147W_M8_GNG_G3  (Golgi)

9582. YPL147W M8 GLNG Golgi N linked glycosylation II sec Mnn1p Mnn2p Mnn5p complex
   3 GDP-alpha-D-mannose + YPL147W_M8_GNG_G3 => 3 GDP + YPL147W_M8_GNG_G4  (Golgi)

9583. YPL147W_M8_GNG_G4 Mature
   YPL147W_M8_GNG_G4 => YPL147W_M8_GNG_G4_mature  (Golgi)

9584. YPL148C folding into m
   YPL148C_peptide => YPL148C_folding  (mitochondrion)

9585. YPL148C Misfolding
   YPL148C_folding => YPL148C_misfolding  (mitochondrion)

9586. YPL148C Misfolding
   YPL148C_misfolding => YPL148C_subunit  (mitochondrion)

9587. YPL172C folding into m
   YPL172C_peptide => YPL172C_folding  (mitochondrion)

9588. YPL172C Misfolding
   YPL172C_folding => YPL172C_misfolding  (mitochondrion)

9589. YPL172C Misfolding
   YPL172C_misfolding => YPL172C_subunit  (mitochondrion)

9590. YPL175W_GPI_the luminal part of the protein is attached to a GPI anchor via a phosphoethanolaminethe luminal part of the protein is attached to a GPI anchor via a phosphoethanolamine_GPIR_complex
   6-O-2-O-((2-aminoethyl)phosphoryl)-alpha-D-mannosyl-(1-2)-{alpha-D-mannosyl-2-O-((2-aminoethyl)phosphoryl)-(1-2)-alpha-D-mannosyl-(1-6)-2-O-((2-aminoethyl)phosphoryl)-alpha-D-mannosyl-(1-4)-alpha-D-glucosaminyl}-O-acyl-1-phosphatidyl-1D-myo-inositol + YPL175W => H2O + YPL175W_GPI_G1  (endoplasmic reticulum)

9591. YPL175W_GPI_removal of the unsaturated acyl chain at the sn-2 position of diacylglycerol to form lyso-GPI_Per1p
   H2O + YPL175W_GPI_G2 => oleate + YPL175W_GPI_G3  (endoplasmic reticulum)

9592. YPL175W_GPI_C26 saturated acyl chain is transferred to the sn-2 position_Gup1p
   hexacosanoyl-CoA + YPL175W_GPI_G3 => H+ + CoA + YPL175W_GPI_G4  (endoplasmic reticulum)

9593. YPL175W GPI G6 ERAD sec Dsk2p Rad23p Uba1p complex
   YPL175W_GPI_G6_misf_G6 => YPL175W_misfolding  (cytoplasm)

9594. YPL175W_degradation_misfolding_c
   YPL175W_misfolding => YPL175W_subunit  (cytoplasm)

9595. r_YPL175W_subunit_degradation
   587 H2O + 587 ATP + YPL175W_subunit => 587 H+ + 587 phosphate + 23 L-glutamate + 12 L-methionine + 21 L-alanine + 13 L-glutamine + 587 ADP + 26 L-aspartate + 23 L-glycine + 21 L-arginine + 19 L-asparagine + 32 L-serine + 7 L-cysteine + 17 L-histidine + 39 L-isoleucine + 17 L-proline + 33 L-threonine + 6 L-tryptophan + 13 L-tyrosine + 41 L-leucine + 26 L-lysine + 23 L-phenylalanine + 41 L-valine  (cytoplasm)

9596. YPL175W_GPI_G6 Mature
   YPL175W_GPI_G6 => YPL175W_GPI_G6_mature  (Golgi)

9597. YPL188W folding into m
   YPL188W_peptide => YPL188W_folding  (mitochondrion)

9598. YPL188W Misfolding
   YPL188W_folding => YPL188W_misfolding  (mitochondrion)

9599. YPL188W Misfolding
   YPL188W_misfolding => YPL188W_subunit  (mitochondrion)

9600. YPL189W ERAD misfold sec Kar2p complex
   15 H2O + 15 ATP + YPL189W => 15 H+ + 15 phosphate + 15 ADP + YPL189W_misf  (endoplasmic reticulum)

9601. YPL189W_ERAD2B
   YPL189W_misf => YPL189W_misf_G1  (endoplasmic reticulum)

9602. YPL189W_ER no real function3
   YPL189W_misf_G1 => YPL189W_misf_G2  (endoplasmic reticulum)

9603. YPL189W_ER no real function4
   YPL189W_misf_G2 => YPL189W_misf_G3  (endoplasmic reticulum)

9604. YPL189W_GPImisfoldII
   YPL189W_misf_G3 => YPL189W_misf_G4  (endoplasmic reticulum)

9605. YPL189W sec Cue1p Ubc6p Ubc7p Hrd1p Hrd3p Der1p complex
   YPL189W_misf_G4 => YPL189W_misf_G5  (endoplasmic reticulum)

9606. YPL189W_ERADM2_sec_Cue1p_Ubc6p_Ubc7p_Doa10p_complex
   YPL189W_misf_G4 => YPL189W_misf_G5  (endoplasmic reticulum)

9607. YPL189W_cycle_accumulation
   YPL189W_misf => YPL189W_misf2  (endoplasmic reticulum)

9608. YPL189W cycle accumulation sec acc kar2p complex
   150 H2O + 150 ATP + YPL189W_misf2 => 150 H+ + 150 phosphate + 150 ADP + YPL189W_misfolding_acc  (endoplasmic reticulum)

9609. YPL189W ERAD sec Dsk2p Rad23p Uba1p complex
   YPL189W_misf_G6 => YPL189W_misfolding  (cytoplasm)

9610. YPL189W_degradation_misfolding_c
   YPL189W_misfolding => YPL189W_subunit  (cytoplasm)

9611. r_YPL189W_subunit_degradation
   764 H2O + 764 ATP + YPL189W_subunit => 764 H+ + 764 phosphate + 23 L-glutamate + 16 L-methionine + 33 L-alanine + 14 L-glutamine + 764 ADP + 17 L-aspartate + 26 L-glycine + 32 L-arginine + 37 L-asparagine + 43 L-serine + 8 L-cysteine + 11 L-histidine + 53 L-isoleucine + 22 L-proline + 25 L-threonine + 17 L-tryptophan + 27 L-tyrosine + 66 L-leucine + 33 L-lysine + 53 L-phenylalanine + 33 L-valine  (cytoplasm)

9612. YPL189W_COPII_TransM_ERGL1B_sec_Sec12p_Sar1p_Sec23p_Sec24p_Bet1p_Bos1p_complex Pre budding complex forming for soluble proteins
   H2O + GTP + YPL189W => H+ + phosphate + GDP + YPL189W_COP_coated  (endoplasmic reticulum)

9613. YPL189W Mature
   YPL189W => YPL189W_mature  (Golgi)

9614. YPL189W_mature_GLER3_final demand
   YPL189W_mature => YPL189W_folding  (endoplasmic reticulum)

9615. YPL206C folding into m
   YPL206C_peptide => YPL206C_folding  (mitochondrion)

9616. YPL206C Misfolding
   YPL206C_folding => YPL206C_misfolding  (mitochondrion)

9617. YPL206C Misfolding
   YPL206C_misfolding => YPL206C_subunit  (mitochondrion)

9618. YPL212C folding into n
   YPL212C_peptide => YPL212C_folding  (nucleus)

9619. YPL212C Misfolding
   YPL212C_folding => YPL212C_misfolding  (nucleus)

9620. YPL212C Misfolding
   YPL212C_misfolding => YPL212C_subunit  (nucleus)

9621. YPL221W_degradation_misfolding_c
   YPL221W_misfolding => YPL221W_subunit  (cytoplasm)

9622. r_YPL221W_subunit_degradation
   1003 H2O + 1003 ATP + YPL221W_subunit => 1003 H+ + 1003 phosphate + 33 L-glutamate + 25 L-methionine + 68 L-alanine + 25 L-glutamine + 1003 ADP + 33 L-aspartate + 37 L-glycine + 29 L-arginine + 44 L-asparagine + 74 L-serine + 12 L-cysteine + 10 L-histidine + 55 L-isoleucine + 21 L-proline + 46 L-threonine + 13 L-tryptophan + 40 L-tyrosine + 67 L-leucine + 42 L-lysine + 50 L-phenylalanine + 49 L-valine  (cytoplasm)

9623. YPL221W M8 GLNG Golgi N linked glycosylation I sec Och1p complex
   2 GDP-alpha-D-mannose + YPL221W_M8 => 2 GDP + YPL221W_M8_GNG_G1  (Golgi)

9624. YPL221W M8 GLNG Golgi N linked glycosylation II sec MPOLI complex
   18 GDP-alpha-D-mannose + YPL221W_M8_GNG_G1 => 18 GDP + YPL221W_M8_GNG_G2  (Golgi)

9625. YPL221W M8 GLNG Golgi N linked glycosylation III sec MPoLII complex
   60 GDP-alpha-D-mannose + YPL221W_M8_GNG_G2 => 60 GDP + YPL221W_M8_GNG_G3  (Golgi)

9626. YPL221W M8 GLNG Golgi N linked glycosylation II sec Mnn1p Mnn2p Mnn5p complex
   2 GDP-alpha-D-mannose + YPL221W_M8_GNG_G3 => 2 GDP + YPL221W_M8_GNG_G4  (Golgi)

9627. YPL221W_M8_GNG_G4 Mature
   YPL221W_M8_GNG_G4 => YPL221W_M8_GNG_G4_mature  (Golgi)

9628. YPL227C_degradation_misfolding_c
   YPL227C_misfolding => YPL227C_subunit  (cytoplasm)

9629. r_YPL227C_subunit_degradation
   406 H2O + 406 ATP + YPL227C_subunit => 406 H+ + 406 phosphate + 20 L-glutamate + 8 L-methionine + 19 L-alanine + 8 L-glutamine + 406 ADP + 18 L-aspartate + 18 L-glycine + 17 L-arginine + 10 L-asparagine + 20 L-serine + 5 L-cysteine + 8 L-histidine + 36 L-isoleucine + 9 L-proline + 14 L-threonine + 3 L-tryptophan + 13 L-tyrosine + 31 L-leucine + 25 L-lysine + 16 L-phenylalanine + 16 L-valine  (cytoplasm)

9630. YPL227C M8 GLNG Golgi N linked glycosylation I sec Och1p complex
   2 GDP-alpha-D-mannose + YPL227C_M8 => 2 GDP + YPL227C_M8_GNG_G1  (Golgi)

9631. YPL227C M8 GLNG Golgi N linked glycosylation II sec MPOLI complex
   18 GDP-alpha-D-mannose + YPL227C_M8_GNG_G1 => 18 GDP + YPL227C_M8_GNG_G2  (Golgi)

9632. YPL227C M8 GLNG Golgi N linked glycosylation III sec MPoLII complex
   60 GDP-alpha-D-mannose + YPL227C_M8_GNG_G2 => 60 GDP + YPL227C_M8_GNG_G3  (Golgi)

9633. YPL227C M8 GLNG Golgi N linked glycosylation II sec Mnn1p Mnn2p Mnn5p complex
   2 GDP-alpha-D-mannose + YPL227C_M8_GNG_G3 => 2 GDP + YPL227C_M8_GNG_G4  (Golgi)

9634. YPL227C_M8_GNG_G4 Mature
   YPL227C_M8_GNG_G4 => YPL227C_M8_GNG_G4_mature  (Golgi)

9635. YPL234C ERAD misfold sec Kar2p complex
   4 H2O + 4 ATP + YPL234C => 4 H+ + 4 phosphate + 4 ADP + YPL234C_misf  (endoplasmic reticulum)

9636. YPL234C_ERAD2B
   YPL234C_misf => YPL234C_misf_G1  (endoplasmic reticulum)

9637. YPL234C_ER no real function3
   YPL234C_misf_G1 => YPL234C_misf_G2  (endoplasmic reticulum)

9638. YPL234C_ER no real function4
   YPL234C_misf_G2 => YPL234C_misf_G3  (endoplasmic reticulum)

9639. YPL234C_GPImisfoldII
   YPL234C_misf_G3 => YPL234C_misf_G4  (endoplasmic reticulum)

9640. YPL234C_Survaliancecplx formation of misfoled protein_Yos9p_Hrd3p_Hrd1p_Usa1p_Der1p
   YPL234C_misf_G4 => YPL234C_misf_G5  (endoplasmic reticulum)

9641. YPL234C_cycle_accumulation
   YPL234C_misf => YPL234C_misf2  (endoplasmic reticulum)

9642. YPL234C cycle accumulation sec acc kar2p complex
   40 H2O + 40 ATP + YPL234C_misf2 => 40 H+ + 40 phosphate + 40 ADP + YPL234C_misfolding_acc  (endoplasmic reticulum)

9643. YPL234C ERAD sec Dsk2p Rad23p Uba1p complex
   YPL234C_misf_G6 => YPL234C_misfolding  (cytoplasm)

9644. YPL234C_degradation_misfolding_c
   YPL234C_misfolding => YPL234C_subunit  (cytoplasm)

9645. r_YPL234C_subunit_degradation
   185 H2O + 185 ATP + YPL234C_subunit => 185 H+ + 185 phosphate + 4 L-glutamate + 8 L-methionine + 13 L-alanine + L-glutamine + 185 ADP + 2 L-aspartate + 21 L-glycine + 3 L-arginine + 3 L-asparagine + 10 L-serine + 5 L-cysteine + 2 L-histidine + 15 L-isoleucine + 4 L-proline + 5 L-threonine + 5 L-tyrosine + 19 L-leucine + 4 L-lysine + 6 L-phenylalanine + 14 L-valine  (cytoplasm)

9646. YPL234C_COPII_TransM_ERGL1B_sec_Sec12p_Sar1p_Sec23p_Sec24p_Bet1p_Bos1p_complex Pre budding complex forming for soluble proteins
   H2O + GTP + YPL234C => H+ + phosphate + GDP + YPL234C_COP_coated  (endoplasmic reticulum)

9647. YPL234C Mature
   YPL234C => YPL234C_mature  (Golgi)

9648. YPL244C_degradation_misfolding_c
   YPL244C_misfolding => YPL244C_subunit  (cytoplasm)

9649. r_YPL244C_subunit_degradation
   413 H2O + 413 ATP + YPL244C_subunit => 413 H+ + 413 phosphate + 6 L-glutamate + 17 L-methionine + 18 L-alanine + 15 L-glutamine + 413 ADP + 9 L-aspartate + 21 L-glycine + 6 L-arginine + 14 L-asparagine + 22 L-serine + 4 L-cysteine + 4 L-histidine + 22 L-isoleucine + 10 L-proline + 19 L-threonine + 9 L-tryptophan + 10 L-tyrosine + 42 L-leucine + 29 L-lysine + 19 L-phenylalanine + 23 L-valine  (cytoplasm)

9650. YPL244C M8 GLNG Golgi N linked glycosylation I sec Och1p complex
   GDP-alpha-D-mannose + YPL244C_M8 => GDP + YPL244C_M8_GNG_G1  (Golgi)

9651. YPL244C M8 GLNG Golgi N linked glycosylation II sec MPOLI complex
   9 GDP-alpha-D-mannose + YPL244C_M8_GNG_G1 => 9 GDP + YPL244C_M8_GNG_G2  (Golgi)

9652. YPL244C M8 GLNG Golgi N linked glycosylation III sec MPoLII complex
   30 GDP-alpha-D-mannose + YPL244C_M8_GNG_G2 => 30 GDP + YPL244C_M8_GNG_G3  (Golgi)

9653. YPL244C M8 GLNG Golgi N linked glycosylation II sec Mnn1p Mnn2p Mnn5p complex
   GDP-alpha-D-mannose + YPL244C_M8_GNG_G3 => GDP + YPL244C_M8_GNG_G4  (Golgi)

9654. YPL244C_M8_GNG_G4 Mature
   YPL244C_M8_GNG_G4 => YPL244C_M8_GNG_G4_mature  (Golgi)

9655. YPL252C folding into m
   YPL252C_peptide => YPL252C_folding  (mitochondrion)

9656. YPL252C Misfolding
   YPL252C_folding => YPL252C_misfolding  (mitochondrion)

9657. YPL252C Misfolding
   YPL252C_misfolding => YPL252C_subunit  (mitochondrion)

9658. YPL265W ERAD misfold sec Kar2p complex
   15 H2O + 15 ATP + YPL265W => 15 H+ + 15 phosphate + 15 ADP + YPL265W_misf  (endoplasmic reticulum)

9659. YPL265W_ERAD2B
   YPL265W_misf => YPL265W_misf_G1  (endoplasmic reticulum)

9660. YPL265W_ER no real function3
   YPL265W_misf_G1 => YPL265W_misf_G2  (endoplasmic reticulum)

9661. YPL265W_ER no real function4
   YPL265W_misf_G2 => YPL265W_misf_G3  (endoplasmic reticulum)

9662. YPL265W_GPImisfoldII
   YPL265W_misf_G3 => YPL265W_misf_G4  (endoplasmic reticulum)

9663. YPL265W_Survaliancecplx formation of misfoled protein_Yos9p_Hrd3p_Hrd1p_Usa1p_Der1p
   YPL265W_misf_G4 => YPL265W_misf_G5  (endoplasmic reticulum)

9664. YPL265W_cycle_accumulation
   YPL265W_misf => YPL265W_misf2  (endoplasmic reticulum)

9665. YPL265W cycle accumulation sec acc kar2p complex
   150 H2O + 150 ATP + YPL265W_misf2 => 150 H+ + 150 phosphate + 150 ADP + YPL265W_misfolding_acc  (endoplasmic reticulum)

9666. YPL265W ERAD sec Dsk2p Rad23p Uba1p complex
   YPL265W_misf_G6 => YPL265W_misfolding  (cytoplasm)

9667. YPL265W_degradation_misfolding_c
   YPL265W_misfolding => YPL265W_subunit  (cytoplasm)